Tryptophan metabolism in Lactiplantibacillus plantarum
Subsystem of Lactobacillus plantarum strain Lp998 (Tjmoutinho/Lactobacillus), a genome-scale metabolic model of Lactiplantibacillus plantarum. It holds 3 reactions and 2 genes.
The model file names no subsystems; reactions are grouped by the subsystem or pathway that their identifiers have in BiGG, VMH, KEGG or MetaCyc, so a group may be only a fragment of its pathway.

- H2O + NADP + 5-(2'-Formylethyl)-4,6-dihydroxypicolinate <=> NADPH + 2 H+ + 5-(2'-Carboxyethyl)-4,6-dihydroxypicolinate in the cytosol. rxn03366 (EC 1.2.1.-), encoded by 1590_._484_._peg_._1357.
- H2O + NAD + 5-(2'-Formylethyl)-4,6-dihydroxypicolinate <=> NADH + 2 H+ + 5-(2'-Carboxyethyl)-4,6-dihydroxypicolinate in the cytosol. rxn03365 (EC 1.2.1.-), encoded by 1590_._484_._peg_._1357.
- H2O + Indole-3-acetamide => NH3 + Indoleacetate in the cytosol. Indole-3-acetamide amidohydrolase (EC 3.5.1.4), encoded by 1590_._484_._peg_._2067.

Genes: 1590_._484_._peg_._1357, 1590_._484_._peg_._2067